# Metabolic pathways - Pseudarthrobacter sulfonivorans (part 4 of 8)
KEGG pathway psul01100
Organism: Pseudarthrobacter sulfonivorans (Prokaryotes > Bacteria > Actinomycetota > Pseudarthrobacter)
Derived from the reference map by orthology, which does not show that the pathway is active here.

Lysine degradation, bacteria, L-lysine => glutarate => succinate/acetyl-CoA (module M00957, partly present)
2) 5-Aminopentanamide <=> 5-Aminopentanoate. Reaction R02273. No gene is listed for this step.
3) 5-Aminopentanoate <=> 5-Oxopentanoate. 5-Aminopentanoate + 2-Oxoglutarate <=> 5-Oxopentanoate + L-Glutamate (R02274, EC 2.6.1.48). Catalysed by 4-aminobutyrate aminotransferase / (S)-3-amino-2-methylpropionate transaminase / 5-aminovalerate transaminase: AU252_16125.
4) 5-Oxopentanoate <=> Glutarate. 5-Oxopentanoate + NAD+ + H2O <=> Glutarate + NADH + H+ (R02401, EC 1.2.1.20). Catalysed by succinate-semialdehyde dehydrogenase / glutarate-semialdehyde dehydrogenase: AU252_00295, AU252_00340, AU252_01005, AU252_01045, AU252_01170, AU252_04095, gabD2 (AU252_20610).
5) Glutarate + 2-Oxoglutarate <=> (S)-2-Hydroxyglutarate + Succinate. Reaction R12216. No gene is listed for this step.
6) (S)-2-Hydroxyglutarate <=> 2-Oxoglutarate. Reaction R12217. No gene is listed for this step.
7) From the product of step 4: Glutarate <=> Glutaryl-CoA. Reaction R13035. No gene is listed for this step.
8) Glutaryl-CoA <=> Crotonoyl-CoA. Glutaryl-CoA + Electron-transferring flavoprotein <=> Crotonoyl-CoA + Reduced electron-transferring flavoprotein + CO2 (R02488, EC 1.3.8.6). Catalysed by glutaryl-CoA dehydrogenase: AU252_00305, AU252_03530, AU252_07085, AU252_07775, AU252_16430.
9) Crotonoyl-CoA <=> (S)-3-Hydroxybutanoyl-CoA. Reaction R03026 (AU252_07800, AU252_00315, AU252_01275, AU252_15010), as in step 26 of module M00087.
10) (S)-3-Hydroxybutanoyl-CoA <=> Acetoacetyl-CoA. Reaction R01975. No gene is listed for this step.
11) Acetoacetyl-CoA <=> Acetyl-CoA. Reaction R00238 (AU252_00710, AU252_00785, AU252_01510, AU252_01610, AU252_07735, AU252_11785, AU252_16800, AU252_21740, AU252_21890, AU252_00950, AU252_02125), as in step 28 of module M00087.

Thiamine biosynthesis, prokaryotes, AIR (+ DXP/glycine) => TMP/TPP (module M00895, partly present)
1) Sulfur-carrier protein <=> Adenylyl-[sulfur-carrier protein]. Reaction R07459. No gene is listed for this step.
2) Adenylyl-[sulfur-carrier protein] <=> Thiocarboxy-[sulfur-carrier protein]. Reaction R07461. No gene is listed for this step.
3) New starting compound: Glycine <=> Iminoglycine. Glycine + Oxygen <=> Iminoglycine + Hydrogen peroxide (R07463, EC 1.4.3.19). Catalysed by glycine oxidase: AU252_17865.
4) 1-Deoxy-D-xylulose 5-phosphate + Iminoglycine + Thiocarboxy-[sulfur-carrier protein] <=> 2-[(2R,5Z)-2-Carboxy-4-methylthiazol-5(2H)-ylidene]ethyl phosphate. 1-Deoxy-D-xylulose 5-phosphate + Iminoglycine + Thiocarboxy-[sulfur-carrier protein] <=> 2-[(2R,5Z)-2-Carboxy-4-methylthiazol-5(2H)-ylidene]ethyl phosphate + Sulfur-carrier protein + 2 H2O (R10247, EC 2.8.1.10). Catalysed by thiazole synthase: AU252_17875.
5) 2-[(2R,5Z)-2-Carboxy-4-methylthiazol-5(2H)-ylidene]ethyl phosphate <=> 2-(2-Carboxy-4-methylthiazol-5-yl)ethyl phosphate. Reaction R09977. No gene is listed for this step.
6) New starting compound: Aminoimidazole ribotide <=> 4-Amino-2-methyl-5-(phosphooxymethyl)pyrimidine. Aminoimidazole ribotide + S-Adenosyl-L-methionine <=> 4-Amino-2-methyl-5-(phosphooxymethyl)pyrimidine + 5'-Deoxyadenosine + L-Methionine + Formate + CO (R03472, EC 4.1.99.17). Catalysed by phosphomethylpyrimidine synthase: AU252_19375.
7) 4-Amino-2-methyl-5-(phosphooxymethyl)pyrimidine <=> 4-Amino-5-hydroxymethyl-2-methylpyrimidine diphosphate. ATP + 4-Amino-2-methyl-5-(phosphooxymethyl)pyrimidine <=> ADP + 4-Amino-5-hydroxymethyl-2-methylpyrimidine diphosphate (R04509, EC 2.7.4.7). Catalysed by hydroxymethylpyrimidine/phosphomethylpyrimidine kinase: AU252_20020.
8) 4-Amino-5-hydroxymethyl-2-methylpyrimidine diphosphate + 2-(2-Carboxy-4-methylthiazol-5-yl)ethyl phosphate <=> Thiamin monophosphate. 4-Amino-5-hydroxymethyl-2-methylpyrimidine diphosphate + 2-(2-Carboxy-4-methylthiazol-5-yl)ethyl phosphate <=> Thiamin monophosphate + Diphosphate + CO2 (R10712, EC 2.5.1.3). Catalysed by thiamine-phosphate pyrophosphorylase: AU252_17860.
9) Thiamin monophosphate <=> Thiamin diphosphate. ATP + Thiamin monophosphate <=> ADP + Thiamin diphosphate (R00617, EC 2.7.4.16). Catalysed by thiamine-monophosphate kinase: AU252_19265.

Glyoxylate cycle (module M00012, partly present)
1) Acetyl-CoA + Oxaloacetate <=> Citrate. Reaction R00351 (gltA, AU252_02765), as in step 1 of module M00009.
2) Citrate <=> cis-Aconitate. Reaction R01325 (acnA), as in step 2 of module M00009.
3) cis-Aconitate <=> Isocitrate. Reaction R01900 (acnA), as in step 2 of module M00009.
4) Isocitrate <=> Glyoxylate. Isocitrate <=> Succinate + Glyoxylate (R00479, EC 4.1.3.1). Catalysed by isocitrate/methylisocitrate lyase: AU252_00960, AU252_07200.
5) Acetyl-CoA + Glyoxylate <=> (S)-Malate. (S)-Malate + CoA <=> Acetyl-CoA + H2O + Glyoxylate (R00472, EC 2.3.3.9). Catalysed by malate synthase: AU252_00965, AU252_07205, AU252_13685.
6) (S)-Malate <=> Oxaloacetate. Reaction R00342. No gene is listed for this step.

Trans-cinnamate degradation, trans-cinnamate => acetyl-CoA (module M00545, partly present)
1) trans-Cinnamate <=> cis-3-(3-Carboxyethenyl)-3,5-cyclohexadiene-1,2-diol. trans-Cinnamate + Oxygen + NADH + H+ <=> cis-3-(3-Carboxyethenyl)-3,5-cyclohexadiene-1,2-diol + NAD+ (R06783, EC 1.14.12.19). Catalysed by 3-phenylpropionate/trans-cinnamate dioxygenase ferredoxin reductase component: AU252_03960, AU252_18125; 3-phenylpropionate/trans-cinnamate dioxygenase ferredoxin component: AU252_21915.
2) cis-3-(3-Carboxyethenyl)-3,5-cyclohexadiene-1,2-diol <=> trans-2,3-Dihydroxycinnamate. Reaction R06785. No gene is listed for this step.
3) From the substrate of step 1: trans-Cinnamate <=> trans-3-Hydroxycinnamate. Reaction R06781. No gene is listed for this step.
4) trans-3-Hydroxycinnamate <=> trans-2,3-Dihydroxycinnamate. trans-3-Hydroxycinnamate + Oxygen + NADH + H+ <=> trans-2,3-Dihydroxycinnamate + H2O + NAD+ (R06787, EC 1.14.13.127). Catalysed by 3-(3-hydroxy-phenyl)propionate hydroxylase: AU252_22600.
5) trans-2,3-Dihydroxycinnamate <=> 2-Hydroxy-6-ketononatrienedioate. Reaction R06788. No gene is listed for this step.
6) 2-Hydroxy-6-ketononatrienedioate <=> 2-Hydroxy-2,4-pentadienoate. Reaction R06789. No gene is listed for this step.
7) 2-Hydroxy-2,4-pentadienoate <=> 4-Hydroxy-2-oxopentanoate. 2-Hydroxy-2,4-pentadienoate + H2O <=> 4-Hydroxy-2-oxopentanoate (R02601, EC 4.2.1.80). Catalysed by 2-keto-4-pentenoate hydratase: AU252_17315.
8) 4-Hydroxy-2-oxopentanoate <=> Acetaldehyde. Acetaldehyde + Pyruvate <=> 4-Hydroxy-2-oxopentanoate (R00750, EC 4.1.3.39). Catalysed by 4-hydroxy 2-oxovalerate aldolase: AU252_17305.
9) Acetaldehyde <=> Acetyl-CoA. Acetaldehyde + CoA + NAD+ <=> Acetyl-CoA + NADH + H+ (R00228, EC 1.2.1.10). Catalysed by acetaldehyde dehydrogenase: AU252_17310.

Trehalose biosynthesis, D-glucose-1P => trehalose (module M00565, partly present)
1) D-Glucose 1-phosphate <=> ADP-glucose. ATP + D-Glucose 1-phosphate <=> Diphosphate + ADP-glucose (R00948, EC 2.7.7.27). Catalysed by glucose-1-phosphate adenylyltransferase: AU252_21760.
2) ADP-glucose <=> Amylose. Reaction R02421. No gene is listed for this step.
3) Amylose <=> Starch (R02110, EC 2.4.1.18). Catalysed by 1,4-alpha-glucan branching enzyme: AU252_06520.
4) Starch <=> Maltodextrin. Starch + n H2O <=> (n+1) Maltodextrin (R11261, EC 3.2.1.68). Catalysed by isoamylase: AU252_17200.
5) Maltodextrin <=> 1-alpha-D-[(1->4)-alpha-D-Glucosyl](n-1)-alpha-D-glucopyranoside (R01824, EC 5.4.99.15). Catalysed by (1->4)-alpha-D-glucan 1-alpha-D-glucosylmutase: AU252_17205.
6) 1-alpha-D-[(1->4)-alpha-D-Glucosyl](n-1)-alpha-D-glucopyranoside <=> alpha,alpha-Trehalose. 1-alpha-D-[(1->4)-alpha-D-Glucosyl](n-1)-alpha-D-glucopyranoside + H2O <=> alpha,alpha-Trehalose + Maltodextrin (R11256, EC 3.2.1.141). Catalysed by maltooligosyltrehalose trehalohydrolase: AU252_17210.

NAD biosynthesis, tryptophan => quinolinate => NAD (module M00912, partly present)
1) L-Tryptophan <=> L-Formylkynurenine. L-Tryptophan + Oxygen <=> L-Formylkynurenine (R00678, EC 1.13.11.11). Catalysed by tryptophan 2,3-dioxygenase: AU252_03240.
2) L-Formylkynurenine <=> L-Kynurenine. Reaction R01959. No gene is listed for this step.
3) L-Kynurenine <=> 3-Hydroxy-L-kynurenine. Reaction R01960. No gene is listed for this step.
4) 3-Hydroxy-L-kynurenine <=> 3-Hydroxyanthranilate. 3-Hydroxy-L-kynurenine + H2O <=> 3-Hydroxyanthranilate + L-Alanine (R02668, EC 3.7.1.3). Catalysed by kynureninase: AU252_03235.
5) 3-Hydroxyanthranilate <=> 2-Amino-3-carboxymuconate semialdehyde. Reaction R02665. No gene is listed for this step.
6) 2-Amino-3-carboxymuconate semialdehyde <=> Quinolinate. Quinolinate + H2O <=> 2-Amino-3-carboxymuconate semialdehyde (R04293). Non-enzymatic.
7) Quinolinate <=> Nicotinate D-ribonucleotide. Reaction R03348 (AU252_19005), as in step 3 of module M00115.
8) Nicotinate D-ribonucleotide <=> Deamino-NAD+. Reaction R03005 (AU252_20055), as in step 4 of module M00115.
9) Deamino-NAD+ <=> NAD+. Reaction R00189 (AU252_07710), as in step 5 of module M00115.

Purine degradation, xanthine => urea (module M00546, partly present)
1) Xanthine <=> Urate. Reaction R02103 or R02107. No gene is listed for this step.
2) Urate <=> 5-Hydroxyisourate. Urate + Oxygen + H2O <=> 5-Hydroxyisourate + Hydrogen peroxide (R02106, EC 1.7.3.3). Catalysed by urate oxidase: AU252_13710.
3) 5-Hydroxyisourate <=> 5-Hydroxy-2-oxo-4-ureido-2,5-dihydro-1H-imidazole-5-carboxylate. 5-Hydroxyisourate + H2O <=> 5-Hydroxy-2-oxo-4-ureido-2,5-dihydro-1H-imidazole-5-carboxylate (R06601, EC 3.5.2.17). Catalysed by 5-hydroxyisourate hydrolase: AU252_13785.
4) 5-Hydroxy-2-oxo-4-ureido-2,5-dihydro-1H-imidazole-5-carboxylate <=> (S)-Allantoin. 5-Hydroxy-2-oxo-4-ureido-2,5-dihydro-1H-imidazole-5-carboxylate <=> (S)-Allantoin + CO2 (R06604, EC 4.1.1.97). Catalysed by 2-oxo-4-hydroxy-4-carboxy-5-ureidoimidazoline decarboxylase: AU252_13790.
5) (S)-Allantoin <=> Allantoate. (S)-Allantoin + H2O <=> Allantoate (R02425, EC 3.5.2.5). Catalysed by allantoinase: AU252_13560.
6) Allantoate <=> Urea. Reaction R02422. No gene is listed for this step.

Fatty acid biosynthesis, initiation (module M00082, partly present)
1) Acetyl-CoA <=> Malonyl-CoA. ATP + Acetyl-CoA + HCO3- <=> ADP + Orthophosphate + Malonyl-CoA (R00742, EC 6.4.1.2). Catalysed by acetyl-CoA/propionyl-CoA/long-chain acyl-CoA carboxylase, biotin carboxylase, biotin carboxyl carrier protein: AU252_01380, AU252_03875, AU252_09860.
2) Malonyl-CoA <=> Malonyl-[acyl-carrier protein]. Malonyl-CoA + Acyl-carrier protein <=> CoA + Malonyl-[acyl-carrier protein] (R01626, EC 2.3.1.39). Catalysed by [acyl-carrier-protein] S-malonyltransferase: AU252_19475.
3) From the substrate of step 1: Acetyl-CoA <=> Acetyl-[acyl-carrier protein]. Reaction R01624. No gene is listed for this step.
4) Acetyl-[acyl-carrier protein] + Malonyl-[acyl-carrier protein] <=> Acetoacetyl-[acp]. Acetyl-[acyl-carrier protein] + Malonyl-[acyl-carrier protein] <=> Acetoacetyl-[acp] + CO2 + Acyl-carrier protein (R04355, EC 2.3.1.179). Catalysed by 3-oxoacyl-[acyl-carrier-protein] synthase II: AU252_08675, AU252_19460.
Alternative to steps 3-4: Acetyl-CoA + Malonyl-[acyl-carrier protein] <=> Acetoacetyl-[acp]. Acetyl-CoA + Malonyl-[acyl-carrier protein] <=> Acetoacetyl-[acp] + CoA + CO2 (R10707, EC 2.3.1.180). Catalysed by 3-oxoacyl-[acyl-carrier-protein] synthase III: AU252_19470.

Molybdenum cofactor biosynthesis, GTP => molybdenum cofactor (module M00880, partly present)
1) GTP <=> (8S)-3',8-Cyclo-7,8-dihydroguanosine 5'-triphosphate. GTP + S-Adenosyl-L-methionine + Reduced acceptor <=> (8S)-3',8-Cyclo-7,8-dihydroguanosine 5'-triphosphate + 5'-Deoxyadenosine + L-Methionine + Acceptor (R09394, EC 4.1.99.22). Catalysed by GTP 3',8-cyclase: AU252_03190.
2) (8S)-3',8-Cyclo-7,8-dihydroguanosine 5'-triphosphate <=> Precursor Z. (8S)-3',8-Cyclo-7,8-dihydroguanosine 5'-triphosphate + H2O <=> Precursor Z + Diphosphate (R11372, EC 4.6.1.17). Catalysed by cyclic pyranopterin monophosphate synthase: AU252_03175.
3) Precursor Z <=> Molybdopterin. Precursor Z + 2 Thiocarboxy-[sulfur-carrier protein] <=> Molybdopterin + 2 Sulfur-carrier protein (R09395, EC 2.8.1.12). Catalysed by molybdopterin synthase catalytic subunit: AU252_03165.
4) Molybdopterin <=> Adenylated molybdopterin. Reaction R09726. No gene is listed for this step.
5) Adenylated molybdopterin <=> Molybdoenzyme molybdenum cofactor. Adenylated molybdopterin + Molybdate <=> Molybdoenzyme molybdenum cofactor + AMP + H2O (R09735, EC 2.10.1.1). Catalysed by molybdopterin molybdotransferase: AU252_03180, AU252_06160, AU252_09475.

Adenine ribonucleotide degradation, AMP => Urate (module M00958, partly present)
1) AMP <=> IMP. Reaction R00181. No gene is listed for this step.
2) IMP <=> Inosine. IMP + H2O <=> Inosine + Orthophosphate (R01126, EC 3.1.3.5). Catalysed by 5'-nucleotidase: AU252_06715; 5'-nucleotidase: AU252_07615.
3) From the substrate of step 1: AMP <=> Adenosine. AMP + H2O <=> Adenosine + Orthophosphate (R00183, EC 3.1.3.5). Catalysed by 5'-nucleotidase: AU252_06715; 5'-nucleotidase: AU252_07615.
4) Adenosine <=> Inosine. Adenosine + H2O <=> Inosine + Ammonia (R01560, EC 3.5.4.4). Catalysed by adenosine deaminase: AU252_04395; purine-nucleoside/S-methyl-5'-thioadenosine phosphorylase / adenosine deaminase: AU252_02490.
5) Inosine <=> Hypoxanthine. Inosine + Orthophosphate <=> Hypoxanthine + alpha-D-Ribose 1-phosphate (R01863, EC 2.4.2.1). Catalysed by purine-nucleoside phosphorylase: AU252_03925; purine-nucleoside/S-methyl-5'-thioadenosine phosphorylase / adenosine deaminase: AU252_02490.
6) Hypoxanthine <=> Xanthine. Reaction R01768 or R01769. No gene is listed for this step.
7) Xanthine <=> Urate. Reaction R02103 or R02107. No gene is listed for this step.

Galactofuranan biosynthesis, decaprenyl phosphate + UDP-GlcNAc (+ dTDP-Rha/UDP-Galf) => GL-5 (module M00888, partly present)
1) Decaprenol phosphate + UDP-N-acetyl-D-glucosamine <=> GlcNAc-pyrophosphoryldecaprenol. UDP-N-acetyl-D-glucosamine + Decaprenol phosphate <=> UMP + GlcNAc-pyrophosphoryldecaprenol (R12075, EC 2.7.8.35). Catalysed by UDP-GlcNAc:undecaprenyl-phosphate/decaprenyl-phosphate GlcNAc-1-phosphate transferase: AU252_18695.
2) GlcNAc-pyrophosphoryldecaprenol + dTDP-L-rhamnose <=> Rhamnosyl-N-acetyl-glucosaminyl-decaprenyl diphosphate. Reaction R12077. No gene is listed for this step.
3) Rhamnosyl-N-acetyl-glucosaminyl-decaprenyl diphosphate + UDP-alpha-D-galactofuranose <=> Glycolipid 3. UDP-alpha-D-galactofuranose + Rhamnosyl-N-acetyl-glucosaminyl-decaprenyl diphosphate <=> UDP + Glycolipid 3 (R12078, EC 2.4.1.287). Catalysed by rhamnopyranosyl-N-acetylglucosaminyl-diphospho-decaprenol beta-1,3/1,4-galactofuranosyltransferase: AU252_18690.
4) Glycolipid 3 <=> Glycolipid 4. UDP-alpha-D-galactofuranose + Glycolipid 3 <=> UDP + Glycolipid 4 (R12079, EC 2.4.1.287). Catalysed by rhamnopyranosyl-N-acetylglucosaminyl-diphospho-decaprenol beta-1,3/1,4-galactofuranosyltransferase: AU252_18690.
5) Glycolipid 4 <=> Glycolipid 5. UDP-alpha-D-galactofuranose + Glycolipid 4 <=> UDP + Glycolipid 5 (R12080, EC 2.4.1.288). Catalysed by galactofuranosylgalactofuranosylrhamnosyl-N-acetylglucosaminyl-diphospho-decaprenol beta-1,5/1,6-galactofuranosyltransferase: AU252_18320.

Phenylalanine biosynthesis, chorismate => phenylpyruvate => phenylalanine (module M00024, partly present)
1) Chorismate <=> Prephenate (R01715, EC 5.4.99.5). Catalysed by chorismate mutase: AU252_18155.
2) Prephenate <=> Phenylpyruvate. Prephenate <=> Phenylpyruvate + H2O + CO2 (R01373, EC 4.2.1.51). Catalysed by prephenate dehydratase: AU252_09030, AU252_11905.
3) Phenylpyruvate <=> L-Phenylalanine. L-Phenylalanine + 2-Oxoglutarate <=> Phenylpyruvate + L-Glutamate (R00694, EC 2.6.1.1, 2.6.1.9). Catalysed by aspartate aminotransferase: AU252_03265, AU252_16745; histidinol-phosphate aminotransferase: AU252_03045, AU252_05230, AU252_10875; aspartate aminotransferase: AU252_20480.

Tyrosine biosynthesis, chorismate => HPP => tyrosine (module M00025, partly present)
1) Chorismate <=> Prephenate. Reaction R01715 (AU252_18155), as in step 1 of module M00024.
2) Prephenate <=> 3-(4-Hydroxyphenyl)pyruvate. Prephenate + NAD+ <=> 3-(4-Hydroxyphenyl)pyruvate + CO2 + NADH + H+ (R01728, EC 1.3.1.12). Catalysed by prephenate dehydrogenase: AU252_02695.
3) 3-(4-Hydroxyphenyl)pyruvate <=> L-Tyrosine. L-Tyrosine + 2-Oxoglutarate <=> 3-(4-Hydroxyphenyl)pyruvate + L-Glutamate (R00734, EC 2.6.1.1, 2.6.1.9). Catalysed by aspartate aminotransferase: AU252_03265, AU252_16745; histidinol-phosphate aminotransferase: AU252_03045, AU252_05230, AU252_10875; aspartate aminotransferase: AU252_20480.

GABA (gamma-Aminobutyrate) shunt (module M00027, partly present)
1) L-Glutamate <=> 4-Aminobutanoate. Reaction R00261. No gene is listed for this step.
2) 4-Aminobutanoate <=> Succinate semialdehyde. 4-Aminobutanoate + 2-Oxoglutarate <=> Succinate semialdehyde + L-Glutamate (R01648, EC 2.6.1.19). Catalysed by 4-aminobutyrate aminotransferase / (S)-3-amino-2-methylpropionate transaminase / 5-aminovalerate transaminase: AU252_16125.
3) Succinate semialdehyde <=> Succinate. Succinate semialdehyde + NAD+ + H2O <=> Succinate + NADH + H+ (R00713, EC 1.2.1.16). Catalysed by succinate-semialdehyde dehydrogenase / glutarate-semialdehyde dehydrogenase: AU252_00295, AU252_00340, AU252_01005, AU252_01045, AU252_01170, AU252_04095, gabD2. Alternatively: Succinate semialdehyde + NADP+ + H2O <=> Succinate + NADPH + H+ (R00714, EC 1.2.1.16, 1.2.1.79). Catalysed by succinate-semialdehyde dehydrogenase / glutarate-semialdehyde dehydrogenase: AU252_00295, AU252_00340, AU252_01005, AU252_01045, AU252_01170, AU252_04095, gabD2.

C10-C20 isoprenoid biosynthesis, bacteria (module M00364, partly present)
1) Dimethylallyl diphosphate + Isopentenyl diphosphate <=> Geranyl diphosphate. Dimethylallyl diphosphate + Isopentenyl diphosphate <=> Diphosphate + Geranyl diphosphate (R01658, EC 2.5.1.1). Catalysed by geranylgeranyl diphosphate synthase, type I: AU252_02575; geranylgeranyl diphosphate synthase, type II: AU252_07270.
2) Geranyl diphosphate + Isopentenyl diphosphate <=> trans,trans-Farnesyl diphosphate. Geranyl diphosphate + Isopentenyl diphosphate <=> Diphosphate + trans,trans-Farnesyl diphosphate (R02003, EC 2.5.1.10). Catalysed by geranylgeranyl diphosphate synthase, type I: AU252_02575; geranylgeranyl diphosphate synthase, type II: AU252_07270.
3) trans,trans-Farnesyl diphosphate + Isopentenyl diphosphate <=> Geranylgeranyl diphosphate. trans,trans-Farnesyl diphosphate + Isopentenyl diphosphate <=> Diphosphate + Geranylgeranyl diphosphate (R02061, EC 2.5.1.29). Catalysed by geranylgeranyl diphosphate synthase, type I: AU252_02575; geranylgeranyl diphosphate synthase, type II: AU252_07270.

Methionine degradation (module M00035, partly present)
1) L-Methionine <=> S-Adenosyl-L-methionine. Orthophosphate + Diphosphate + S-Adenosyl-L-methionine <=> ATP + L-Methionine + H2O (R00177, EC 2.5.1.6). Catalysed by S-adenosylmethionine synthetase: AU252_21050.
2) S-Adenosyl-L-methionine <=> S-Adenosyl-L-homocysteine. Reaction R04858. No gene is listed for this step.
3) S-Adenosyl-L-homocysteine <=> L-Homocysteine. S-Adenosyl-L-homocysteine + H2O <=> Adenosine + L-Homocysteine (R00192, EC 3.13.2.1). Catalysed by adenosylhomocysteinase: AU252_04135.
4) L-Serine + L-Homocysteine <=> L-Cystathionine. L-Serine + L-Homocysteine <=> L-Cystathionine + H2O (R01290, EC 4.2.1.22). Catalysed by cystathionine beta-synthase: AU252_16400.

Assimilatory sulfate reduction, sulfate => H2S (module M00176, partly present)
1) Sulfate <=> Adenylyl sulfate. ATP + Sulfate <=> Diphosphate + Adenylyl sulfate (R00529, EC 2.7.7.4). Catalysed by sulfate adenylyltransferase subunit 1: AU252_16035; sulfate adenylyltransferase subunit 2: AU252_16030.
2) Adenylyl sulfate <=> 3'-Phosphoadenylyl sulfate. Reaction R00509. No gene is listed for this step.
3) 3'-Phosphoadenylyl sulfate <=> Sulfite. Thioredoxin + 3'-Phosphoadenylyl sulfate <=> Thioredoxin disulfide + Sulfite + Adenosine 3',5'-bisphosphate (R02021, EC 1.8.4.8). Catalysed by phosphoadenosine phosphosulfate reductase: AU252_16025.
4) Sulfite <=> Hydrogen sulfide. Hydrogen sulfide + 6 Oxidized ferredoxin + 3 H2O <=> Sulfite + 6 Reduced ferredoxin + 6 H+ (R00859, EC 1.8.7.1). Catalysed by sulfite reductase (ferredoxin): AU252_16020.

Homoprotocatechuate degradation, homoprotocatechuate => 2-oxohept-3-enedioate (module M00533, partly present)
1) 3,4-Dihydroxyphenylacetate <=> 2-Hydroxy-5-carboxymethylmuconate semialdehyde. Reaction R03303. No gene is listed for this step.
2) 2-Hydroxy-5-carboxymethylmuconate semialdehyde <=> 5-Carboxymethyl-2-hydroxymuconate. 2-Hydroxy-5-carboxymethylmuconate semialdehyde + NAD+ + H2O <=> 5-Carboxymethyl-2-hydroxymuconate + NADH + H+ (R04418, EC 1.2.1.60). Catalysed by 5-carboxymethyl-2-hydroxymuconic-semialdehyde dehydrogenase: AU252_22410.
3) 5-Carboxymethyl-2-hydroxymuconate <=> 5-Carboxy-2-oxohept-3-enedioate. Reaction R04379. No gene is listed for this step.
4) 5-Carboxy-2-oxohept-3-enedioate <=> 2-Hydroxyhepta-2,4-dienedioate. 5-Carboxy-2-oxohept-3-enedioate <=> 2-Hydroxyhepta-2,4-dienedioate + CO2 (R04380, EC 4.1.1.68). Catalysed by 5-oxopent-3-ene-1,2,5-tricarboxylate decarboxylase / 2-hydroxyhepta-2,4-diene-1,7-dioate isomerase: AU252_22400.
5) 2-Hydroxyhepta-2,4-dienedioate <=> 2-Oxohept-3-enedioate. 2-Oxohept-3-enedioate <=> 2-Hydroxyhepta-2,4-dienedioate (R04134, EC 5.3.3.-). Catalysed by 5-oxopent-3-ene-1,2,5-tricarboxylate decarboxylase / 2-hydroxyhepta-2,4-diene-1,7-dioate isomerase: AU252_22400.

Isoleucine biosynthesis, pyruvate => 2-oxobutanoate (module M00535, partly present)
1) Pyruvate <=> (R)-2-Methylmalate. Reaction R07399. No gene is listed for this step.
2) (R)-2-Methylmalate <=> 2-Methylmaleate. (R)-2-Methylmalate <=> 2-Methylmaleate + H2O (R03896, EC 4.2.1.35). Catalysed by 3-isopropylmalate/(R)-2-methylmalate dehydratase large subunit: AU252_19225; 3-isopropylmalate/(R)-2-methylmalate dehydratase small subunit: AU252_19230.
3) 2-Methylmaleate <=> D-erythro-3-Methylmalate. 2-Methylmaleate + H2O <=> D-erythro-3-Methylmalate (R03898, EC 4.2.1.35). Catalysed by 3-isopropylmalate/(R)-2-methylmalate dehydratase large subunit: AU252_19225; 3-isopropylmalate/(R)-2-methylmalate dehydratase small subunit: AU252_19230.
4) D-erythro-3-Methylmalate <=> 2-Oxobutanoate. 2-Oxobutanoate + CO2 + NADH + H+ <=> D-erythro-3-Methylmalate + NAD+ (R00994, EC 1.1.1.85). Catalysed by 3-isopropylmalate dehydrogenase: AU252_19155.

Catechol ortho-cleavage, catechol => 3-oxoadipate (module M00568, partly present)
1) Catechol <=> cis,cis-Muconate. Catechol + Oxygen <=> cis,cis-Muconate (R00817, EC 1.13.11.1). Catalysed by catechol 1,2-dioxygenase: AU252_00595, AU252_22730.
2) cis,cis-Muconate <=> (S)-5-Oxo-2,5-dihydrofuran-2-acetate. Reaction R06989. No gene is listed for this step.
3) (S)-5-Oxo-2,5-dihydrofuran-2-acetate <=> 2-Oxo-2,3-dihydrofuran-5-acetate (R06990, EC 5.3.3.4). Catalysed by muconolactone D-isomerase: AU252_12265, AU252_22740.
4) 2-Oxo-2,3-dihydrofuran-5-acetate <=> 3-Oxoadipate. 2-Oxo-2,3-dihydrofuran-5-acetate + H2O <=> 3-Oxoadipate (R02991, EC 3.1.1.24). Catalysed by 3-oxoadipate enol-lactonase: AU252_01060, AU252_10755.

Guanine ribonucleotide degradation, GMP => Urate (module M00959, partly present)
1) GMP <=> Guanosine. GMP + H2O <=> Guanosine + Orthophosphate (R01227, EC 3.1.3.5). Catalysed by 5'-nucleotidase: AU252_06715; 5'-nucleotidase: AU252_07615.
2) Guanosine <=> Guanine. Guanosine + Orthophosphate <=> Guanine + alpha-D-Ribose 1-phosphate (R02147, EC 2.4.2.1). Catalysed by purine-nucleoside phosphorylase: AU252_03925; purine-nucleoside/S-methyl-5'-thioadenosine phosphorylase / adenosine deaminase: AU252_02490.
3) Guanine <=> Xanthine. Guanine + H2O <=> Xanthine + Ammonia (R01676, EC 3.5.4.3). Catalysed by guanine deaminase: AU252_03270, AU252_13725.
4) Xanthine <=> Urate. Reaction R02103 or R02107. No gene is listed for this step.

Thiamine salvage pathway, HMP/HET => TMP (module M00899, partly present)
1) 5-(2-Hydroxyethyl)-4-methylthiazole <=> 4-Methyl-5-(2-phosphooxyethyl)thiazole. Reaction R04448. No gene is listed for this step.
2) New starting compound: 4-Amino-5-hydroxymethyl-2-methylpyrimidine <=> 4-Amino-2-methyl-5-(phosphooxymethyl)pyrimidine. ATP + 4-Amino-5-hydroxymethyl-2-methylpyrimidine <=> ADP + 4-Amino-2-methyl-5-(phosphooxymethyl)pyrimidine (R03471, EC 2.7.1.49). Catalysed by hydroxymethylpyrimidine/phosphomethylpyrimidine kinase: AU252_20020.
3) 4-Amino-2-methyl-5-(phosphooxymethyl)pyrimidine <=> 4-Amino-5-hydroxymethyl-2-methylpyrimidine diphosphate. Reaction R04509 (AU252_20020), as in step 7 of module M00895.
4) 4-Amino-5-hydroxymethyl-2-methylpyrimidine diphosphate + 4-Methyl-5-(2-phosphooxyethyl)thiazole <=> Thiamin monophosphate. 4-Amino-5-hydroxymethyl-2-methylpyrimidine diphosphate + 4-Methyl-5-(2-phosphooxyethyl)thiazole <=> Diphosphate + Thiamin monophosphate (R03223, EC 2.5.1.3). Catalysed by thiamine-phosphate pyrophosphorylase: AU252_17860.

Further reactions
Acetoacetyl-[acp] <=> (3R)-3-Hydroxybutanoyl-[acyl-carrier protein]. (3R)-3-Hydroxybutanoyl-[acyl-carrier protein] + NADP+ <=> Acetoacetyl-[acp] + NADPH + H+ (R04533, EC 1.1.1.100). Catalysed by 3-oxoacyl-[acyl-carrier protein] reductase: AU252_00780, AU252_00955, AU252_21735, AU252_21835, AU252_21845.
Butyryl-[acp] + Malonyl-[acyl-carrier protein] <=> 3-Oxohexanoyl-[acp]. Butyryl-[acp] + Malonyl-[acyl-carrier protein] <=> 3-Oxohexanoyl-[acp] + CO2 + Acyl-carrier protein (R04952, EC 2.3.1.179). Catalysed by 3-oxoacyl-[acyl-carrier-protein] synthase II: AU252_08675, AU252_19460.
3-Oxohexanoyl-[acp] <=> (3R)-3-Hydroxyhexanoyl-[acyl-carrier protein]. (3R)-3-Hydroxyhexanoyl-[acyl-carrier protein] + NADP+ <=> 3-Oxohexanoyl-[acp] + NADPH + H+ (R04953, EC 1.1.1.100). Catalysed by 3-oxoacyl-[acyl-carrier protein] reductase: AU252_00780, AU252_00955, AU252_21735, AU252_21835, AU252_21845.
Hexanoyl-[acp] + Malonyl-[acyl-carrier protein] <=> 3-Oxooctanoyl-[acp]. Hexanoyl-[acp] + Malonyl-[acyl-carrier protein] <=> 3-Oxooctanoyl-[acp] + CO2 + Acyl-carrier protein (R04957, EC 2.3.1.179). Catalysed by 3-oxoacyl-[acyl-carrier-protein] synthase II: AU252_08675, AU252_19460.
3-Oxooctanoyl-[acp] <=> (3R)-3-Hydroxyoctanoyl-[acyl-carrier protein]. (3R)-3-Hydroxyoctanoyl-[acyl-carrier protein] + NADP+ <=> 3-Oxooctanoyl-[acp] + NADPH + H+ (R04536, EC 1.1.1.100). Catalysed by 3-oxoacyl-[acyl-carrier protein] reductase: AU252_00780, AU252_00955, AU252_21735, AU252_21835, AU252_21845.
Octanoyl-[acp] + Malonyl-[acyl-carrier protein] <=> 3-Oxodecanoyl-[acp]. Octanoyl-[acp] + Malonyl-[acyl-carrier protein] <=> 3-Oxodecanoyl-[acp] + CO2 + Acyl-carrier protein (R04960, EC 2.3.1.179). Catalysed by 3-oxoacyl-[acyl-carrier-protein] synthase II: AU252_08675, AU252_19460.
3-Oxodecanoyl-[acp] <=> (3R)-3-Hydroxydecanoyl-[acyl-carrier protein]. (3R)-3-Hydroxydecanoyl-[acyl-carrier protein] + NADP+ <=> 3-Oxodecanoyl-[acp] + NADPH (R04534, EC 1.1.1.100). Catalysed by 3-oxoacyl-[acyl-carrier protein] reductase: AU252_00780, AU252_00955, AU252_21735, AU252_21835, AU252_21845.
Decanoyl-[acp] + Malonyl-[acyl-carrier protein] <=> 3-Oxododecanoyl-[acp]. Decanoyl-[acp] + Malonyl-[acyl-carrier protein] <=> 3-Oxododecanoyl-[acp] + CO2 + Acyl-carrier protein (R04963, EC 2.3.1.179). Catalysed by 3-oxoacyl-[acyl-carrier-protein] synthase II: AU252_08675, AU252_19460.
3-Oxododecanoyl-[acp] <=> (3R)-3-Hydroxydodecanoyl-[acyl-carrier protein]. (3R)-3-Hydroxydodecanoyl-[acyl-carrier protein] + NADP+ <=> 3-Oxododecanoyl-[acp] + NADPH + H+ (R04964, EC 1.1.1.100). Catalysed by 3-oxoacyl-[acyl-carrier protein] reductase: AU252_00780, AU252_00955, AU252_21735, AU252_21835, AU252_21845.
Dodecanoyl-[acyl-carrier protein] + Malonyl-[acyl-carrier protein] <=> 3-Oxotetradecanoyl-[acp]. Dodecanoyl-[acyl-carrier protein] + Malonyl-[acyl-carrier protein] <=> 3-Oxotetradecanoyl-[acp] + CO2 + Acyl-carrier protein (R04726, EC 2.3.1.179). Catalysed by 3-oxoacyl-[acyl-carrier-protein] synthase II: AU252_08675, AU252_19460.
3-Oxotetradecanoyl-[acp] <=> (3R)-3-Hydroxytetradecanoyl-[acyl-carrier protein]. (3R)-3-Hydroxytetradecanoyl-[acyl-carrier protein] + NADP+ <=> 3-Oxotetradecanoyl-[acp] + NADPH + H+ (R04566, EC 1.1.1.100). Catalysed by 3-oxoacyl-[acyl-carrier protein] reductase: AU252_00780, AU252_00955, AU252_21735, AU252_21835, AU252_21845.
Tetradecanoyl-[acp] + Malonyl-[acyl-carrier protein] <=> 3-Oxohexadecanoyl-[acp]. Tetradecanoyl-[acp] + Malonyl-[acyl-carrier protein] <=> 3-Oxohexadecanoyl-[acp] + CO2 + Acyl-carrier protein (R04968, EC 2.3.1.179). Catalysed by 3-oxoacyl-[acyl-carrier-protein] synthase II: AU252_08675, AU252_19460.
3-Oxohexadecanoyl-[acp] <=> (3R)-3-Hydroxypalmitoyl-[acyl-carrier protein]. (3R)-3-Hydroxypalmitoyl-[acyl-carrier protein] + NADP+ <=> 3-Oxohexadecanoyl-[acp] + NADPH + H+ (R04543, EC 1.1.1.100). Catalysed by 3-oxoacyl-[acyl-carrier protein] reductase: AU252_00780, AU252_00955, AU252_21735, AU252_21835, AU252_21845.
3-Oxopropanoate <=> 3-Hydroxypropanoate. 3-Hydroxypropanoate + NADP+ <=> 3-Oxopropanoate + NADPH + H+ (R09289, EC 1.1.1.-). Catalysed by 3-hydroxypropanoate dehydrogenase: AU252_09075.
3-Hydroxypropionyl-CoA <=> Propenoyl-CoA. 3-Hydroxypropionyl-CoA <=> Propenoyl-CoA + H2O (R03045, EC 4.2.1.17). Catalysed by enoyl-CoA hydratase: AU252_07800.
Propanoyl-CoA <=> (S)-Methylmalonyl-CoA. ATP + Propanoyl-CoA + HCO3- <=> ADP + Orthophosphate + (S)-Methylmalonyl-CoA (R01859, EC 6.4.1.3). Catalysed by acetyl-CoA/propionyl-CoA/long-chain acyl-CoA carboxylase, biotin carboxylase, biotin carboxyl carrier protein: AU252_01380, AU252_03875, AU252_09860; propionyl-CoA/long-chain acyl-CoA carboxylase carboxyl transferase subunit: AU252_03835.
Catechol <=> 2-Hydroxymuconate semialdehyde. Catechol + Oxygen <=> 2-Hydroxymuconate semialdehyde (R00816, EC 1.13.11.2). Catalysed by catechol 2,3-dioxygenase: AU252_19380.
